Chloroalkane and chloroalkene degradation in Bifidobacteriaceae bacterium NR002
Subsystem of 2676754.3 (emmamglass/bacterialvaginosis_interactions), a genome-scale metabolic model of Bifidobacteriaceae bacterium NR002. It holds 3 reactions and 3 genes.
The model file names no subsystems; reactions are grouped by the subsystem or pathway that their identifiers have in BiGG, VMH, KEGG or MetaCyc, so a group may be only a fragment of its pathway.
Gene identifiers with a prefix, such as gvg:HMPREF0421_20841, appear to be sequence matches in KEGG and can belong to other species.

reaction | equation | compartment | EC | gene rule | PMID
cis-3-Chloro-2-propene-1-ol:NAD+ oxidoreductase | cis-3-Chloro-2-propene-1-ol + NAD ⇌ cis-3-Chloroallyl aldehyde + NADH + H+ | cytosol | 1.1.1.1 | gvg:HMPREF0421_20841 or gva:HMPREF0424_0254 | -
Reduced Ferredoxin:Acetylene Oxidoreductase (Atp-Hydrolysing) | Ethyne + H2O + ATP + H+ + Reducedferredoxin ⇌ Ethylene + ADP + Phosphate + Oxidizedferredoxin | cytosol | 1.18.6.1 | con:TQ29_04800 | -
rxn04782 | 3-Oxopropanoate + H+ ⇌ CO2 + Acetaldehyde | cytosol | 4.1.1.- | - | -